Nitrogen metabolism in Enterococcus sp. FDAARGOS_553
Subsystem of 2420313.3 (emmamglass/PATHGENN), a genome-scale metabolic model of Enterococcus sp. FDAARGOS_553. It holds 5 reactions and 17 genes.
The model file names no subsystems; reactions are grouped by the subsystem or pathway that their identifiers have in BiGG, VMH, KEGG or MetaCyc, so a group may be only a fragment of its pathway.
Gene identifiers with a prefix, such as amic:Ami3637_09295, appear to be sequence matches in KEGG and can belong to other species.

1. ethylnitronate:oxygen 2-oxidoreductase (nitrite-forming) (rxn14250_c), EC 1.13.12.16
   Ethylnitronate + O2 + H+ + FMNH2 <=> Nitrite + H2O + FMN + Acetaldehyde  (cytosol)
   Genes: amic:Ami3637_09295 or bao:BAMF_2926 or cdb:CDBH8_1365 or abut:Ami103574_14870

2. ammonium-hydroxide:NADP+ oxidoreductase (rxn14028_c), EC 1.7.1.4
   3 NADH + 4 H+ + Nitrite => NH4OH + H2O + 3 NAD  (cytosol)
   Genes: tma:TM0754 or cdm:AFK67_11165 or ddh:Desde_2608

3. Ammonia:ferredoxin oxidoreductase (rxn05893_c), EC 1.7.7.1
   2 H2O + NH3 + 6 Oxidizedferredoxin <=> 7 H+ + Nitrite + 6 Reducedferredoxin  (cytosol)

4. reduced ferredoxin:dinitrogen oxidoreductase (ATP-hydrolysing) (rxn06874_c), EC 1.18.6.1
   N2 + 16 H2O + 16 ATP + 8 Reducedferredoxin <=> H2 + 16 ADP + 16 Phosphate + 2 NH3 + 6 H+ + 8 Oxidizedferredoxin  (cytosol)
   Genes: ceu:A7L45_06245 or mae:Maeo_0506

5. ATP:carbamate phosphotransferase (rxn01016_c), EC 2.7.2.2
   Carbamate + ATP <=> ADP + Carbamoylphosphate  (cytosol)
   Genes: carc:NY10_818 or jeh:EJN90_04045 or ega:AL523_13520 or ecas:ECBG_00990 or ecas:ECBG_00231 or haxi:HAALTHF_04080n or ecas:ECBG_03143 or eav:EH197_03740